Retinol metabolism in Lacticaseibacillus paracasei NRIC 0644
Subsystem of Lactobacillus paracasei NRIC 0644 (Tjmoutinho/Lactobacillus), a genome-scale metabolic model of Lacticaseibacillus paracasei NRIC 0644. It holds 4 reactions and 6 genes.
The model file names no subsystems; reactions are grouped by the subsystem or pathway that their identifiers have in BiGG, VMH, KEGG or MetaCyc, so a group may be only a fragment of its pathway.

1. Palmitoyl-CoA:retinol O-acyltransferase, EC 2.3.1.76
   Palmitoyl-CoA + Retinol <=> CoA + Retinol palmitate  (cytosol)
   Genes: 1435038_._3_._peg_._3074

2. Acyl-CoA:retinol O-acyltransferase, EC 2.3.1.76
   Retinol + Acyl-CoA <=> CoA + H+ + Retinyl ester  (cytosol)
   Genes: 1435038_._3_._peg_._3074

3. Retinol:NAD+ oxidoreductase, EC 1.1.1.1, 1.1.1.105
   NAD + Retinol <=> NADH + H+ + Retinal  (cytosol)
   Genes: 1435038_._3_._peg_._1318 or 1435038_._3_._peg_._1470 or 1435038_._3_._peg_._1471 or 1435038_._3_._peg_._3696 or 1435038_._3_._peg_._576

4. Palmitoyl-CoA:retinol O-acyltransferase, EC 2.3.1.76
   Palmitoyl-CoA + 11-cis-Retinol <=> CoA + 11-cis-Retinyl palmitate  (cytosol)
   Genes: 1435038_._3_._peg_._3074

Genes: 1435038_._3_._peg_._3074, 1435038_._3_._peg_._1318, 1435038_._3_._peg_._1470, 1435038_._3_._peg_._1471, 1435038_._3_._peg_._3696, 1435038_._3_._peg_._576